gluconeogenesis I in an organism or community that the file does not name
Subsystem of CAG-269_sp904384245 (ParkinsonLab/Chicken_microbiome), a genome-scale metabolic model of an organism or community that the file does not name. It holds 13 reactions and 6 genes.

1. 2-phospho-D-glycerate hydro-lyase (phosphoenolpyruvate-forming), EC 4.2.1.11
   2-Phospho-D-glycerate <=> H2O + Phosphoenolpyruvate  (cytosol)
   Genes: k141_323_3435_2203

2. D-glucose-6-phosphate aldose-ketose-isomerase, EC 5.3.1.9
   D-glucose-6-phosphate <=> D-fructose-6-phosphate  (cytosol)
   Genes: k141_79_3623_2382

3. beta-D-Glucose 6-phosphate ketol-isomerase, EC 5.3.1.9
   beta-D-Glucose 6-phosphate <=> D-fructose-6-phosphate  (cytosol)
   Genes: k141_79_3623_2382

4. D-fructose-1,6-bisphosphate D-glyceraldehyde-3-phosphate-lyase (glycerone-phosphate-forming), EC 4.1.2.13, 4.1.2.7
   D-fructose-1,6-bisphosphate <=> Glycerone-phosphate + Glyceraldehyde3-phosphate  (cytosol)
   Genes: k141_95_3378_4313

5. D-glyceraldehyde-3-phosphate aldose-ketose-isomerase, EC 5.3.1.1
   Glyceraldehyde3-phosphate <=> Glycerone-phosphate  (cytosol)
   Genes: k141_177_2144_2887

6. Sedoheptulose 1,7-bisphosphate D-glyceraldehyde-3-phosphate-lyase, EC 4.1.2.13, 4.1.2.7
   Sedoheptulose 1,7-bisphosphate <=> Glycerone-phosphate + D-Erythrose4-phosphate  (cytosol)
   Genes: k141_95_3378_4313

7. D-Fructose 1-phosphate D-glyceraldehyde-3-phosphate-lyase, EC 4.1.2.13, 4.1.2.7
   D-fructose-1-phosphate <=> Glycerone-phosphate + D-Glyceraldehyde  (cytosol)
   Genes: k141_95_3378_4313

8. beta-D-fructose-1,6-bisphosphate D-glyceraldehyde-3-phosphate-lyase (glycerone-phosphate-forming), EC 4.1.2.13, 4.1.2.7
   1,6-di-O-phosphonato-beta-D-fructofuranose <=> Glycerone-phosphate + Glyceraldehyde3-phosphate  (cytosol)
   Genes: k141_95_3378_4313

9. D-Glyceraldehyde-3-phosphate:NAD+ oxidoreductase(phosphorylating), EC 1.2.1.12
   Phosphate + NAD + Glyceraldehyde3-phosphate <=> H+ + NADH + 1,3-Bisphospho-D-glycerate  (cytosol)
   Genes: k141_153_6775_7746

10. 2-Phospho-D-glycerate 2,3-phosphomutase, EC 5.4.2.12
   2-Phospho-D-glycerate <=> 3-Phosphoglycerate  (cytosol)
   Genes: k141_177_3197_4723

11. alpha-D-Glucose 6-phosphate ketol-isomerase, EC 5.3.1.9
   D-glucose-6-phosphate <=> beta-D-Glucose 6-phosphate  (cytosol)
   Genes: k141_79_3623_2382

12. 3-Phospho-D-erythronate hydro-lyase, EC 4.2.1.11
   3-Phospho-D-erythronate <=> H2O + Phosphoenol-4-deoxy-3-tetrulosonate  (cytosol)
   Genes: k141_323_3435_2203

13. alpha-D-Glucose 6-phosphate ketol-isomerase, EC 5.3.1.9
   6-O-phosphonato-alpha-D-glucopyranose <=> 6-O-phosphonato-beta-D-fructofuranose  (cytosol)
   Genes: k141_79_3623_2382

Genes: k141_323_3435_2203, k141_79_3623_2382, k141_177_2144_2887, k141_153_6775_7746, k141_95_3378_4313, k141_177_3197_4723